AGORA 1.03 Dietzia cinnamea P4: Fatty acid synthesis (part 1 of 2)
Organism: Dietzia cinnamea P4
142 reactions and 60 genes.

reaction | equation | compartment | EC | gene rule | PMID
3HAD121: 3-hydroxyacyl-[acyl-carrier-protein] dehydratase (n-C12:1) | (R)-3-hydroxy-cis-dodec-5-enoyl-[acyl-carrier protein] → H2O + trans-3-cis-5-dodecenoyl-[acyl-carrier protein] | cytosol | 4.2.1.61 | - | -
3HAD141: 3-hydroxyacyl-[acyl-carrier-protein] dehydratase (n-C14:1) | (R)-3-hydroxy-cis-myristol-7-eoyl-[acyl-carrier protein] → H2O + trans-3-cis-7-myristoleoyl-[acyl-carrier protein] | cytosol | 4.2.1.61 | - | -
3HAD161: 3-hydroxyacyl-[acyl-carrier-protein] dehydratase (n-C16:1) | (R)-3-hydroxy-cis-palm-9-eoyl-[acyl-carrier protein] → H2O + trans-3-cis-9-palmitoleoyl-[acyl-carrier protein] | cytosol | 4.2.1.61 | - | -
3HAD181: 3-hydroxyacyl-[acyl-carrier-protein] dehydratase (n-C18:1) | (R)-3-hydroxy-cis-vacc-11-enoyl-[acyl-carrier protein] → H2O + trans-3-cis-11-vacceoyl-[acyl-carrier protein] | cytosol | 4.2.1.61 | - | -
3OAS121: 3-oxoacyl-[acyl-carrier-protein] synthase (n-C12:1) | cis-dec-3-enoyl-[acyl-carrier protein] (n-C10:1) + H+ + Malonyl-[acyl-carrier protein] → 3-oxo-cis-dodec-5-enoyl-[acyl-carrier protein] + acyl carrier protein + CO2 | cytosol | 2.3.1.41 | - | -
AACPS6: acyl-[acyl-carrier-protein] synthetase  (n-C18:0) | acyl carrier protein + ATP + octadecanoate (n-C18:0) → AMP + Octadecanoyl-ACP (n-C18:0ACP) + Diphosphate | cytosol | 6.2.1.20 | - | -
AACPS7: acyl-[acyl-carrier-protein] synthetase  (n-C12:0) | acyl carrier protein + ATP + laurate → AMP + Dodecanoyl-ACP (n-C12:0ACP) + Diphosphate | cytosol | 6.2.1. | - | -
3OAS140: 3-oxoacyl-[acyl-carrier-protein] synthase (n-C14:0) | Dodecanoyl-ACP (n-C12:0ACP) + H+ + Malonyl-[acyl-carrier protein] → 3-Oxotetradecanoyl-[acyl-carrier protein] + acyl carrier protein + CO2 | cytosol | 2.3.1.86 | g.28335.CDS.1263 and unknown gene | -
3OAR140: 3-oxoacyl-[acyl-carrier-protein] reductase (n-C14:0) | 3-Oxotetradecanoyl-[acyl-carrier protein] + H+ + NADPH ⇌ (R)-3-Hydroxytetradecanoyl-[acyl-carrier protein] + NADP+ | cytosol | 1.1.1.100, 2.3.1.-, 2.3.1.85 | g.28335.CDS.2882 or g.28335.CDS.2036 or g.28335.CDS.2210 or g.28335.CDS.686 or g.28335.CDS.2361 or g.28335.CDS.1999 or g.28335.CDS.45 or g.28335.CDS.298 or g.28335.CDS.2540 or g.28335.CDS.508 or g.28335.CDS.2481 or g.28335.CDS.3051 or g.28335.CDS.2520 or g.28335.CDS.432 | -
3HAD140: 3-hydroxyacyl-[acyl-carrier-protein] dehydratase (n-C14:0) | (R)-3-Hydroxytetradecanoyl-[acyl-carrier protein] → H2O + trans-Tetradec-2-enoyl-[acyl-carrier protein] | cytosol | 2.3.1.-, 2.3.1.85, 2.3.1.86 | - | -
EAR140x: enoyl-[acyl-carrier-protein] reductase (NADH) (n-C14:0) | H+ + NADH + trans-Tetradec-2-enoyl-[acyl-carrier protein] → Myristoyl-ACP (n-C14:0ACP) + NAD+ | cytosol | 2.3.1.- | g.28335.CDS.1845 | -
3OAS160: 3-oxoacyl-[acyl-carrier-protein] synthase (n-C16:0) | H+ + Malonyl-[acyl-carrier protein] + Myristoyl-ACP (n-C14:0ACP) → 3-Oxohexadecanoyl-[acyl-carrier protein] + acyl carrier protein + CO2 | cytosol | 2.3.1.86 | unknown gene and g.28335.CDS.1263 | -
3OAR160: 3-oxoacyl-[acyl-carrier-protein] reductase (n-C16:0) | 3-Oxohexadecanoyl-[acyl-carrier protein] + H+ + NADPH ⇌ R-3-hydroxypalmitoyl-[acyl-carrier protein] + NADP+ | cytosol | 1.1.1.100, 2.3.1.-, 2.3.1.85 | g.28335.CDS.2210 or g.28335.CDS.686 or g.28335.CDS.2361 or g.28335.CDS.2882 or g.28335.CDS.2036 or g.28335.CDS.2520 or g.28335.CDS.432 or g.28335.CDS.3051 or g.28335.CDS.2481 or g.28335.CDS.508 or g.28335.CDS.45 or g.28335.CDS.298 or g.28335.CDS.1999 or g.28335.CDS.2540 | -
3HAD160: 3-hydroxyacyl-[acyl-carrier-protein] dehydratase (n-C16:0) | R-3-hydroxypalmitoyl-[acyl-carrier protein] → H2O + trans-Hexadec-2-enoyl-[acyl-carrier protein] | cytosol | 2.3.1.-, 2.3.1.85, 2.3.1.86 | - | -
EAR160x: enoyl-[acyl-carrier-protein] reductase (NADH) (n-C16:0) | H+ + NADH + trans-Hexadec-2-enoyl-[acyl-carrier protein] → NAD+ + Palmitoyl-ACP (n-C16:0ACP) | cytosol | 1.3.1.9 | g.28335.CDS.1845 | -
3OAS180: 3-oxoacyl-[acyl-carrier-protein] synthase (n-C18:0) | H+ + Malonyl-[acyl-carrier protein] + Palmitoyl-ACP (n-C16:0ACP) → 3-Oxooctadecanoyl-[acyl-carrier protein] + acyl carrier protein + CO2 | cytosol | 2.3.1.41 | g.28335.CDS.1263 and unknown gene | -
3OAR180: 3-oxoacyl-[acyl-carrier-protein] reductase (n-C18:0) | 3-Oxooctadecanoyl-[acyl-carrier protein] + H+ + NADPH ⇌ (R)-3-Hydroxyoctadecanoyl-[acyl-carrier protein] + NADP+ | cytosol | 1.1.1.100 | g.28335.CDS.2481 or g.28335.CDS.508 or g.28335.CDS.2540 or g.28335.CDS.1999 or g.28335.CDS.45 or g.28335.CDS.298 or g.28335.CDS.432 or g.28335.CDS.2520 or g.28335.CDS.3051 or g.28335.CDS.2882 or g.28335.CDS.2036 or g.28335.CDS.2361 or g.28335.CDS.2210 or g.28335.CDS.686 | -
3HAD180: 3-hydroxyacyl-[acyl-carrier-protein] dehydratase (n-C18:0) | (R)-3-Hydroxyoctadecanoyl-[acyl-carrier protein] → H2O + trans-octadec-2-enoyl-[acyl-carrier protein] | cytosol | 2.3.1.-, 4.2.1.-, 4.2.1.61 | - | -
EAR180x: enoyl-[acyl-carrier-protein] reductase (NADH) (n-C18:0) | H+ + NADH + trans-octadec-2-enoyl-[acyl-carrier protein] → NAD+ + Octadecanoyl-ACP (n-C18:0ACP) | cytosol | 1.3.1.9 | g.28335.CDS.1845 | -
KAS_HP: 3-hydroxy-palmetoyl-ACP synthesis | 2 H+ + Malonyl-[acyl-carrier protein] + Myristoyl-ACP (n-C14:0ACP) + NADPH → R-3-hydroxypalmitoyl-[acyl-carrier protein] + acyl carrier protein + CO2 + NADP+ | cytosol | - | - | -
3OAS141: 3-oxoacyl-[acyl-carrier-protein] synthase (n-C14:1) | cis-dodec-5-enoyl-[acyl-carrier protein] (n-C12:1) + H+ + Malonyl-[acyl-carrier protein] → 3-oxo-cis-myristol-7-eoyl-[acyl-carrier protein] + acyl carrier protein + CO2 | cytosol | 2.3.1.41 | - | -
3OAS161: 3-oxoacyl-[acyl-carrier-protein] synthase (n-C16:1) | H+ + Malonyl-[acyl-carrier protein] + cis-tetradec-7-enoyl-[acyl-carrier protein] (n-C14:1) → 3-oxo-cis-palm-9-eoyl-[acyl-carrier protein] + acyl carrier protein + CO2 | cytosol | 2.3.1.41 | - | -
3OAS181: 3-oxoacyl-[acyl-carrier-protein] synthase (n-C18:1) | H+ + cis-hexadec-9-enoyl-[acyl-carrier protein] (n-C16:1) + Malonyl-[acyl-carrier protein] → 3-oxo-cis-vacc-11-enoyl-[acyl-carrier protein] + acyl carrier protein + CO2 | cytosol | 2.3.1.179 | - | -
3OAS2M3: 2-methylpropionyl-ACPmalonyl-[acyl-carrier-protein] C-acyltransferase (decarboxylating) | 2-methylpropionyl-ACP,isobutyryl-ACP + H+ + Malonyl-[acyl-carrier protein] → 4-methyl-3-oxo-pentanoyl-ACP + acyl carrier protein + CO2 | cytosol | - | g.28335.CDS.1263 and unknown gene | -
3OAR4M5: 4-methyl-3-oxo-pentanoyl-ACPNADP+ oxidoreductase | 4-methyl-3-oxo-pentanoyl-ACP + H+ + NADPH ⇌ 4-methyl-3-hydroxy-pentanoyl-ACP + NADP+ | cytosol | - | g.28335.CDS.2882 or g.28335.CDS.2036 or g.28335.CDS.2210 or g.28335.CDS.686 or g.28335.CDS.2361 or g.28335.CDS.1999 or g.28335.CDS.45 or g.28335.CDS.298 or g.28335.CDS.2540 or g.28335.CDS.2481 or g.28335.CDS.508 or g.28335.CDS.3051 or g.28335.CDS.2520 or g.28335.CDS.432 | -
3OAS3M4: 3-methylbutanoyl-ACPmalonyl-[acyl-carrier-protein] C-acyltransferase (decarboxylating) | 3-methylbutanoyl-ACP,isovaleryl-ACP + H+ + Malonyl-[acyl-carrier protein] → 5-methyl-3-oxo-hexanoyl-ACP + acyl carrier protein + CO2 | cytosol | - | g.28335.CDS.1263 and unknown gene | -
3OAR5M6: 5-methyl-3-oxo-hexanoyl-ACPNADP+ oxidoreductase | 5-methyl-3-oxo-hexanoyl-ACP + H+ + NADPH ⇌ 5-methyl-3-hydroxy-hexanoyl-ACP + NADP+ | cytosol | - | g.28335.CDS.2361 or g.28335.CDS.2210 or g.28335.CDS.686 or g.28335.CDS.2036 or g.28335.CDS.2882 or g.28335.CDS.3051 or g.28335.CDS.432 or g.28335.CDS.2520 or g.28335.CDS.2540 or g.28335.CDS.1999 or g.28335.CDS.45 or g.28335.CDS.298 or g.28335.CDS.2481 or g.28335.CDS.508 | -
3HAD5M6: 5-methyl-3-hydroxy-hexanoyl-ACP hydro-lyase | 5-methyl-3-hydroxy-hexanoyl-ACP → 5-methyl-trans-hex-2-enoyl-ACP + H2O | cytosol | - | unknown gene | -
EAR5M6x: 5-methyl-trans-hex-2-enoyl-ACPNAD+ oxidoreductase (A-specific) | 5-methyl-trans-hex-2-enoyl-ACP + H+ + NADH → 5-methyl-hexanoyl-ACP + NAD+ | cytosol | - | g.28335.CDS.1845 | -
3OAS5M6: 5-methyl-hexanoyl-ACPmalonyl-[acyl-carrier-protein] C-acyltransferase (decarboxylating) | 5-methyl-hexanoyl-ACP + H+ + Malonyl-[acyl-carrier protein] → 7-methyl-3-oxo-octanoyl-ACP + acyl carrier protein + CO2 | cytosol | - | g.28335.CDS.1263 and unknown gene | -
3OAR7M8: 7-methyl-3-oxo-octanoyl-ACPNADP+ oxidoreductase | 7-methyl-3-oxo-octanoyl-ACP + H+ + NADPH ⇌ 7-methyl-3-hydroxy-octanoyl-ACP + NADP+ | cytosol | - | g.28335.CDS.432 or g.28335.CDS.2520 or g.28335.CDS.3051 or g.28335.CDS.508 or g.28335.CDS.2481 or g.28335.CDS.2540 or g.28335.CDS.1999 or g.28335.CDS.45 or g.28335.CDS.298 or g.28335.CDS.2361 or g.28335.CDS.686 or g.28335.CDS.2210 or g.28335.CDS.2036 or g.28335.CDS.2882 | -
3HAD7M8: 7-methyl-3-hydroxy-octanoyl-ACP hydro-lyase | 7-methyl-3-hydroxy-octanoyl-ACP → 7-methyl-trans-oct-2-enoyl-ACP + H2O | cytosol | - | unknown gene | -
EAR7M8x: 7-methyl-trans-oct-2-enoyl-ACPNAD+ oxidoreductase (A-specific) | 7-methyl-trans-oct-2-enoyl-ACP + H+ + NADH → 7-methyl-octanoyl-ACP + NAD+ | cytosol | - | g.28335.CDS.1845 | -
3OAS7M8: 7-methyl-octanoyl-ACPmalonyl-[acyl-carrier-protein] C-acyltransferase (decarboxylating) | 7-methyl-octanoyl-ACP + H+ + Malonyl-[acyl-carrier protein] → 9-methyl-3-oxo-decanoyl-ACP + acyl carrier protein + CO2 | cytosol | - | g.28335.CDS.1263 and unknown gene | -
3OAR9M10: 9-methyl-3-oxo-decanoyl-ACPNADP+ oxidoreductase | 9-methyl-3-oxo-decanoyl-ACP + H+ + NADPH ⇌ 9-methyl-3-hydroxy-decanoyl-ACP + NADP+ | cytosol | - | g.28335.CDS.2361 or g.28335.CDS.2210 or g.28335.CDS.686 or g.28335.CDS.2882 or g.28335.CDS.2036 or g.28335.CDS.432 or g.28335.CDS.2520 or g.28335.CDS.3051 or g.28335.CDS.508 or g.28335.CDS.2481 or g.28335.CDS.2540 or g.28335.CDS.298 or g.28335.CDS.45 or g.28335.CDS.1999 | -
3HAD9M10: 9-methyl-3-hydroxy-decanoyl-ACP hydro-lyase | 9-methyl-3-hydroxy-decanoyl-ACP → 9-methyl-trans-dec-2-enoyl-ACP + H2O | cytosol | - | unknown gene | -
EAR9M10x: 9-methyl-trans-dec-2-enoyl-ACPNAD+ oxidoreductase (A-specific) | 9-methyl-trans-dec-2-enoyl-ACP + H+ + NADH → 9-methyl-decanoyl-ACP + NAD+ | cytosol | - | g.28335.CDS.1845 | -
3OAS9M10: 9-methyl-decanoyl-ACPmalonyl-[acyl-carrier-protein] C-acyltransferase (decarboxylating) | 9-methyl-decanoyl-ACP + H+ + Malonyl-[acyl-carrier protein] → 11-methyl-3-oxo-dodecanoyl-ACP + acyl carrier protein + CO2 | cytosol | - | g.28335.CDS.1263 and unknown gene | -
3OAR11M12: 11-methyl-3-oxo-dodecanoyl-ACPNADP+ oxidoreductase | 11-methyl-3-oxo-dodecanoyl-ACP + H+ + NADPH ⇌ 11-methyl-3-hydroxy-dodecanoyl-ACP + NADP+ | cytosol | - | g.28335.CDS.2540 or g.28335.CDS.45 or g.28335.CDS.298 or g.28335.CDS.1999 or g.28335.CDS.508 or g.28335.CDS.2481 or g.28335.CDS.3051 or g.28335.CDS.432 or g.28335.CDS.2520 or g.28335.CDS.2036 or g.28335.CDS.2882 or g.28335.CDS.2361 or g.28335.CDS.2210 or g.28335.CDS.686 | -
3HAD11M12: 11-methyl-3-hydroxy-dodecanoyl-ACP hydro-lyase | 11-methyl-3-hydroxy-dodecanoyl-ACP → 11-methyl-trans-dodec-2-enoyl-ACP + H2O | cytosol | - | unknown gene | -
EAR11M12x: 11-methyl-trans-dodec-2-enoyl-ACPNAD+ oxidoreductase (A-specific) | 11-methyl-trans-dodec-2-enoyl-ACP + H+ + NADH → 11-methyl-dodecanoyl-ACP + NAD+ | cytosol | - | g.28335.CDS.1845 | -
3OAS11M12: 11-methyl-dodecanoyl-ACPmalonyl-[acyl-carrier-protein] C-acyltransferase (decarboxylating) | 11-methyl-dodecanoyl-ACP + H+ + Malonyl-[acyl-carrier protein] → 13-methyl-3-oxo-tetra-decanoyl-ACP + acyl carrier protein + CO2 | cytosol | - | g.28335.CDS.1263 and unknown gene | -
3OAR13M14: 13-methyl-3-oxo-tetra-decanoyl-ACPNADP+ oxidoreductase | 13-methyl-3-oxo-tetra-decanoyl-ACP + H+ + NADPH ⇌ 13-methyl-3-hydroxy-tetra-decanoyl-ACP + NADP+ | cytosol | - | g.28335.CDS.2882 or g.28335.CDS.2036 or g.28335.CDS.2210 or g.28335.CDS.686 or g.28335.CDS.2361 or g.28335.CDS.2481 or g.28335.CDS.508 or g.28335.CDS.45 or g.28335.CDS.1999 or g.28335.CDS.298 or g.28335.CDS.2540 or g.28335.CDS.2520 or g.28335.CDS.432 or g.28335.CDS.3051 | -
3HAD13M14: 13-methyl-3-hydroxy-tetra-decanoyl-ACP hydro-lyase | 13-methyl-3-hydroxy-tetra-decanoyl-ACP → 13-methyl-trans-tetra-dec-2-enoyl-ACP + H2O | cytosol | - | unknown gene | -
EAR13M14x: 13-methyl-trans-tetra-dec-2-enoyl-ACPNAD+ oxidoreductase (A-specific) | 13-methyl-trans-tetra-dec-2-enoyl-ACP + H+ + NADH → 13-methyl-tetra-decanoyl-ACP + NAD+ | cytosol | - | g.28335.CDS.1845 | -
3OAS13M14: 13-methyl-tetra-decanoyl-ACPmalonyl-[acyl-carrier-protein] C-acyltransferase (decarboxylating) | 13-methyl-tetra-decanoyl-ACP + H+ + Malonyl-[acyl-carrier protein] → 15-methyl-3-oxo-hexa-decanoyl-ACP + acyl carrier protein + CO2 | cytosol | - | g.28335.CDS.1263 and unknown gene | -
3OAR15M16: 15-methyl-3-oxo-hexa-decanoyl-ACPNADP+ oxidoreductase | 15-methyl-3-oxo-hexa-decanoyl-ACP + H+ + NADPH ⇌ 15-methyl-3-hydroxy-hexa-decanoyl-ACP + NADP+ | cytosol | - | g.28335.CDS.432 or g.28335.CDS.2520 or g.28335.CDS.3051 or g.28335.CDS.508 or g.28335.CDS.2481 or g.28335.CDS.2540 or g.28335.CDS.1999 or g.28335.CDS.45 or g.28335.CDS.298 or g.28335.CDS.2361 or g.28335.CDS.686 or g.28335.CDS.2210 or g.28335.CDS.2036 or g.28335.CDS.2882 | -
3HAD15M16: 15-methyl-3-hydroxy-hexa-decanoyl-ACP hydro-lyase | 15-methyl-3-hydroxy-hexa-decanoyl-ACP → 15-methyl-trans-hexa-dec-2-enoyl-ACP + H2O | cytosol | - | unknown gene | -
EAR15M16x: 15-methyl-trans-hexa-dec-2-enoyl-ACPNAD+ oxidoreductase (A-specific) | 15-methyl-trans-hexa-dec-2-enoyl-ACP + H+ + NADH → 15-methyl-hexa-decanoyl-ACP + NAD+ | cytosol | - | g.28335.CDS.1845 | -
3OAS4M3O6: 4-methyl-3-oxo-hexanoyl-ACPmalonyl-[acyl-carrier-protein] C-acyltransferase (decarboxylating) | 2-methylbutanoyl-ACP,2-methylbutyryl-ACP + H+ + Malonyl-[acyl-carrier protein] → 4-methyl-3-oxo-hexanoyl-ACP + acyl carrier protein + CO2 | cytosol | - | g.28335.CDS.1263 and unknown gene | -
3OAR4M6: 4-methyl-3-oxo-hexanoyl-ACPNADP+ oxidoreductase | 4-methyl-3-oxo-hexanoyl-ACP + H+ + NADPH ⇌ 4-methyl-3-hydroxy-hexanoyl-ACP + NADP+ | cytosol | - | g.28335.CDS.686 or g.28335.CDS.2210 or g.28335.CDS.2361 or g.28335.CDS.2036 or g.28335.CDS.2882 or g.28335.CDS.2520 or g.28335.CDS.432 or g.28335.CDS.3051 or g.28335.CDS.508 or g.28335.CDS.2481 or g.28335.CDS.45 or g.28335.CDS.1999 or g.28335.CDS.298 or g.28335.CDS.2540 | -
3HAD4M6: 4-methyl-3-hydroxy-hexanoyl-ACP hydro-lyase | 4-methyl-3-hydroxy-hexanoyl-ACP → 4-methyl-trans-hex-2-enoyl-ACP + H2O | cytosol | - | unknown gene | -
EAR4M6x: 4-methyl-trans-hex-2-enoyl-ACPNAD+ oxidoreductase (A-specific) | 4-methyl-trans-hex-2-enoyl-ACP + H+ + NADH → 4-methyl-hexanoyl-ACP + NAD+ | cytosol | - | g.28335.CDS.1845 | -
3OAS4M6: 4-methyl-hexanoyl-ACPmalonyl-[acyl-carrier-protein] C-acyltransferase (decarboxylating) | 4-methyl-hexanoyl-ACP + H+ + Malonyl-[acyl-carrier protein] → 6-methyl-3-oxo-octanoyl-ACP + acyl carrier protein + CO2 | cytosol | - | unknown gene and g.28335.CDS.1263 | -
3OAR6M8: 6-methyl-3-oxo-octanoyl-ACPNADP+ oxidoreductase | 6-methyl-3-oxo-octanoyl-ACP + H+ + NADPH ⇌ 6-methyl-3-hydroxy-octanoyl-ACP + NADP+ | cytosol | - | g.28335.CDS.2361 or g.28335.CDS.2210 or g.28335.CDS.686 or g.28335.CDS.2036 or g.28335.CDS.2882 or g.28335.CDS.3051 or g.28335.CDS.432 or g.28335.CDS.2520 or g.28335.CDS.2540 or g.28335.CDS.45 or g.28335.CDS.1999 or g.28335.CDS.298 or g.28335.CDS.508 or g.28335.CDS.2481 | -
3HAD6M8: 6-methyl-3-hydroxy-octanoyl-ACP hydro-lyase | 6-methyl-3-hydroxy-octanoyl-ACP → 6-methyl-trans-oct-2-enoyl-ACP + H2O | cytosol | - | unknown gene | -
EAR6M8x: 6-methyl-trans-oct-2-enoyl-ACPNAD+ oxidoreductase (A-specific) | 6-methyl-trans-oct-2-enoyl-ACP + H+ + NADH → 6-methyl-octanoyl-ACP + NAD+ | cytosol | - | g.28335.CDS.1845 | -
3OAS6M8: 6-methyl-octanoyl-ACPmalonyl-[acyl-carrier-protein] C-acyltransferase (decarboxylating) | 6-methyl-octanoyl-ACP + H+ + Malonyl-[acyl-carrier protein] → 8-methyl-3-oxo-decanoyl-ACP + acyl carrier protein + CO2 | cytosol | - | unknown gene and g.28335.CDS.1263 | -
3OAR8M10: 8-methyl-3-oxo-decanoyl-ACPNADP+ oxidoreductase | 8-methyl-3-oxo-decanoyl-ACP + H+ + NADPH ⇌ 8-methyl-3-hydroxy-decanoyl-ACP + NADP+ | cytosol | - | g.28335.CDS.686 or g.28335.CDS.2210 or g.28335.CDS.2361 or g.28335.CDS.2882 or g.28335.CDS.2036 or g.28335.CDS.3051 or g.28335.CDS.2520 or g.28335.CDS.432 or g.28335.CDS.45 or g.28335.CDS.1999 or g.28335.CDS.298 or g.28335.CDS.2540 or g.28335.CDS.508 or g.28335.CDS.2481 | -
3HAD8M10: 8-methyl-3-hydroxy-decanoyl-ACP hydro-lyase | 8-methyl-3-hydroxy-decanoyl-ACP → 8-methyl-trans-dec-2-enoyl-ACP + H2O | cytosol | - | unknown gene | -
EAR8M10x: 8-methyl-trans-dec-2-enoyl-ACPNAD+ oxidoreductase (A-specific) | 8-methyl-trans-dec-2-enoyl-ACP + H+ + NADH → 8-methyl-decanoyl-ACP + NAD+ | cytosol | - | g.28335.CDS.1845 | -
3OAS8M10: 8-methyl-decanoyl-ACPmalonyl-[acyl-carrier-protein] C-acyltransferase (decarboxylating) | 8-methyl-decanoyl-ACP + H+ + Malonyl-[acyl-carrier protein] → 10-methyl-3-oxo-dodecanoyl-ACP + acyl carrier protein + CO2 | cytosol | - | g.28335.CDS.1263 and unknown gene | -
3OAR10M12: 10-methyl-3-oxo-dodecanoyl-ACPNADP+ oxidoreductase | 10-methyl-3-oxo-dodecanoyl-ACP + H+ + NADPH ⇌ 10-methyl-3-hydroxy-dodecanoyl-ACP + NADP+ | cytosol | - | g.28335.CDS.2882 or g.28335.CDS.2036 or g.28335.CDS.2361 or g.28335.CDS.2210 or g.28335.CDS.686 or g.28335.CDS.2481 or g.28335.CDS.508 or g.28335.CDS.2540 or g.28335.CDS.45 or g.28335.CDS.1999 or g.28335.CDS.298 or g.28335.CDS.432 or g.28335.CDS.2520 or g.28335.CDS.3051 | -
3HAD10M12: 10-methyl-3-hydroxy-dodecanoyl-ACP hydro-lyase | 10-methyl-3-hydroxy-dodecanoyl-ACP → 10-methyl-trans-dodec-2-enoyl-ACP + H2O | cytosol | - | unknown gene | -
EAR10M12x: 10-methyl-trans-dodec-2-enoyl-ACPNAD+ oxidoreductase (A-specific) | 10-methyl-trans-dodec-2-enoyl-ACP + H+ + NADH → 10-methyl-dodecanoyl-ACP + NAD+ | cytosol | - | g.28335.CDS.1845 | -
3OAS10M12: 10-methyl-dodecanoyl-ACPmalonyl-[acyl-carrier-protein] C-acyltransferase (decarboxylating) | 10-methyl-dodecanoyl-ACP + H+ + Malonyl-[acyl-carrier protein] → 12-methyl-3-oxo-tetra-decanoyl-ACP + acyl carrier protein + CO2 | cytosol | - | g.28335.CDS.1263 and unknown gene | -
3OAR12M14: 12-methyl-3-oxo-tetra-decanoyl-ACPNADP+ oxidoreductase | 12-methyl-3-oxo-tetra-decanoyl-ACP + H+ + NADPH ⇌ 12-methyl-3-hydroxy-tetra-decanoyl-ACP + NADP+ | cytosol | - | g.28335.CDS.2520 or g.28335.CDS.432 or g.28335.CDS.3051 or g.28335.CDS.2481 or g.28335.CDS.508 or g.28335.CDS.45 or g.28335.CDS.1999 or g.28335.CDS.298 or g.28335.CDS.2540 or g.28335.CDS.2210 or g.28335.CDS.686 or g.28335.CDS.2361 or g.28335.CDS.2036 or g.28335.CDS.2882 | -
3HAD12M14: 12-methyl-3-hydroxy-tetra-decanoyl-ACP hydro-lyase | 12-methyl-3-hydroxy-tetra-decanoyl-ACP → 12-methyl-trans-tetra-dec-2-enoyl-ACP + H2O | cytosol | - | unknown gene | -
EAR12M14x: 12-methyl-trans-tetra-dec-2-enoyl-ACPNAD+ oxidoreductase (A-specific) | 12-methyl-trans-tetra-dec-2-enoyl-ACP + H+ + NADH → 12-methyl-tetra-decanoyl-ACP + NAD+ | cytosol | - | g.28335.CDS.1845 | -
3OAS12M14: 12-methyl-tetra-decanoyl-ACPmalonyl-[acyl-carrier-protein] C-acyltransferase (decarboxylating) | 12-methyl-tetra-decanoyl-ACP + H+ + Malonyl-[acyl-carrier protein] → 14-methyl-3-oxo-hexa-decanoyl-ACP + acyl carrier protein + CO2 | cytosol | - | g.28335.CDS.1263 and unknown gene | -
3OAR14M16: 14-methyl-3-oxo-hexa-decanoyl-ACPNADP+ oxidoreductase | 14-methyl-3-oxo-hexa-decanoyl-ACP + H+ + NADPH ⇌ 14-methyl-3-hydroxy-hexa-decanoyl-ACP + NADP+ | cytosol | - | g.28335.CDS.2361 or g.28335.CDS.686 or g.28335.CDS.2210 or g.28335.CDS.2036 or g.28335.CDS.2882 or g.28335.CDS.432 or g.28335.CDS.2520 or g.28335.CDS.3051 or g.28335.CDS.508 or g.28335.CDS.2481 or g.28335.CDS.2540 or g.28335.CDS.1999 or g.28335.CDS.45 or g.28335.CDS.298 | -
3HAD14M16: 14-methyl-3-hydroxy-hexa-decanoyl-ACP hydro-lyase | 14-methyl-3-hydroxy-hexa-decanoyl-ACP → 14-methyl-trans-hexa-dec-2-enoyl-ACP + H2O | cytosol | - | unknown gene | -
EAR14M16x: 14-methyl-trans-hexa-dec-2-enoyl-ACPNAD+ oxidoreductase (A-specific) | 14-methyl-trans-hexa-dec-2-enoyl-ACP + H+ + NADH → 14-methyl-hexa-decanoyl-ACP + NAD+ | cytosol | - | g.28335.CDS.1845 | -
EAR10M11x: 10-methyl-trans-undec-2-enoyl-ACPNAD+ oxidoreductase (A-specific) | 10-methyl-trans-undec-2-enoyl-ACP + H+ + NADH → 10-methyl-undecanoyl-ACP + NAD+ | cytosol | - | g.28335.CDS.1845 | -
3OAS10M11: 10-methyl-undecanoyl-ACPmalonyl-[acyl-carrier-protein] C-acyltransferase (decarboxylating) | 10-methyl-undecanoyl-ACP + H+ + Malonyl-[acyl-carrier protein] → 12-methyl-3-oxo-tridecanoyl-ACP + acyl carrier protein + CO2 | cytosol | - | unknown gene and g.28335.CDS.1263 | -
3OAR12M13: 12-methyl-3-oxo-tridecanoyl-ACPNADP+ oxidoreductase | 12-methyl-3-oxo-tridecanoyl-ACP + H+ + NADPH ⇌ 12-methyl-3-hydroxy-tridecanoyl-ACP + NADP+ | cytosol | - | g.28335.CDS.2036 or g.28335.CDS.2882 or g.28335.CDS.2361 or g.28335.CDS.686 or g.28335.CDS.2210 or g.28335.CDS.2481 or g.28335.CDS.508 or g.28335.CDS.2540 or g.28335.CDS.45 or g.28335.CDS.1999 or g.28335.CDS.298 or g.28335.CDS.432 or g.28335.CDS.2520 or g.28335.CDS.3051 | -
EAR12M13x: 12-methyl-trans-tridec-2-enoyl-ACPNAD+ oxidoreductase (A-specific) | 12-methyl-trans-tridec-2-enoyl-ACP + H+ + NADH → 12-methyl-tridecanoyl-ACP + NAD+ | cytosol | - | g.28335.CDS.1845 | -
3OAS12M13: 12-methyl-tridecanoyl-ACPmalonyl-[acyl-carrier-protein] C-acyltransferase (decarboxylating) | 12-methyl-tridecanoyl-ACP + H+ + Malonyl-[acyl-carrier protein] → 14-methyl-3-oxo-pentadecanoyl-ACP + acyl carrier protein + CO2 | cytosol | - | unknown gene and g.28335.CDS.1263 | -
3OAR14M15: 14-methyl-3-oxo-pentadecanoyl-ACPNADP+ oxidoreductase | 14-methyl-3-oxo-pentadecanoyl-ACP + H+ + NADPH ⇌ 14-methyl-3-hydroxy-pentadecanoyl-ACP + NADP+ | cytosol | - | g.28335.CDS.686 or g.28335.CDS.2210 or g.28335.CDS.2361 or g.28335.CDS.2036 or g.28335.CDS.2882 or g.28335.CDS.2520 or g.28335.CDS.432 or g.28335.CDS.3051 or g.28335.CDS.508 or g.28335.CDS.2481 or g.28335.CDS.45 or g.28335.CDS.298 or g.28335.CDS.1999 or g.28335.CDS.2540 | -
EAR14M15x: 14-methyl-trans-pentadec-2-enoyl-ACPNAD+ oxidoreductase (A-specific) | 14-methyl-trans-pentadec-2-enoyl-ACP + H+ + NADH → 14-methyl-pentadecanoyl-ACP + NAD+ | cytosol | - | g.28335.CDS.1845 | -
EAR4M5x: 4-methyl-trans-pent-2-enoyl-ACPNAD+ oxidoreductase (A-specific) | 4-methyl-trans-pent-2-enoyl-ACP + H+ + NADH → 4-methyl-pentanoyl-ACP + NAD+ | cytosol | - | g.28335.CDS.1845 | -
3OAS4M5: 4-methyl-pentanoyl-ACPmalonyl-[acyl-carrier-protein] C-acyltransferase (decarboxylating) | 4-methyl-pentanoyl-ACP + H+ + Malonyl-[acyl-carrier protein] → 6-methyl-3-oxo-heptanoyl-ACP + acyl carrier protein + CO2 | cytosol | - | unknown gene and g.28335.CDS.1263 | -